One subsystem of Ruminococcus flavefaciens_17 (mohammadrezazargar/cowmunity1.0), a genome-scale metabolic model of Ruminococcus flavefaciens 17: 9 reactions and 7 genes.
The model file names no subsystems; reactions are grouped by the subsystem or pathway that their identifiers have in BiGG, VMH, KEGG or MetaCyc, so a group may be only a fragment of its pathway.

reaction | equation | compartment | EC | gene rule | PMID
5,10-Methylenetetrahydrofolate:3-methyl-2-oxobutanoate hydroxymethyltransferase | H2O + 3-Methyl-2-oxobutanoate + 5-10-Methylenetetrahydrofolate <-> Tetrahydrofolate + 2-Dehydropantoate | cytosol_0 | 2.1.2.11 | fig|1030842.4.peg.3169 or fig|1030842.4.peg.2244 | -
(R)-Pantoate:NADP+ 2-oxidoreductase | NADP + Pantoate <-> NADPH + H+ + 2-Dehydropantoate | cytosol_0 | 1.1.1.169 | - | -
CoA:apo-[acyl-carrier-protein] pantetheinephosphotransferase | CoA + apo-ACP <-> Adenosine 3-5-bisphosphate + ACP | cytosol_0 | 2.7.8.-, 2.7.8.7 | fig|1030842.4.peg.2431 | -
ATP:pantothenate 4'-phosphotransferase | ATP + PAN <-> ADP + H+ + 4-phosphopantothenate | cytosol_0 | 2.7.1.33 | fig|1030842.4.peg.2018 | -
(R)-4'-Phosphopantothenate:L-cysteine ligase | CTP + L-Cysteine + 4-phosphopantothenate -> PPi + CMP + 2 H+ + (R)-4'-Phosphopantothenoyl-L-cysteine | cytosol_0 | 6.3.2.5 | fig|1030842.4.peg.3000 | -
N-[(R)-4'-Phosphopantothenoyl]-L-cysteine carboxy-lyase | H+ + (R)-4'-Phosphopantothenoyl-L-cysteine -> CO2 + Phosphopantetheine | cytosol_0 | 4.1.1.36 | fig|1030842.4.peg.3000 and fig|1030842.4.peg.3000 | -
ATP:pantetheine-4'-phosphate adenylyltransferase | ATP + Phosphopantetheine <-> PPi + Dephospho-CoA | cytosol_0 | 2.7.7.3 | fig|1030842.4.peg.2479 | -
ATP:dephospho-CoA 3'-phosphotransferase | ATP + Dephospho-CoA -> ADP + CoA + H+ | cytosol_0 | 2.7.1.24 | fig|1030842.4.peg.529 | -
(R)-4'-Phosphopantothenate:L-cysteine ligase | ATP + L-Cysteine + 4-phosphopantothenate -> PPi + AMP + 2 H+ + (R)-4'-Phosphopantothenoyl-L-cysteine | cytosol_0 | 6.3.2.5, 6.3.2.51 | fig|1030842.4.peg.3000 | -

Genes: fig|1030842.4.peg.529, fig|1030842.4.peg.3169, fig|1030842.4.peg.2244, fig|1030842.4.peg.2479, fig|1030842.4.peg.3000, fig|1030842.4.peg.2431, fig|1030842.4.peg.2018

Subsystem: Pantothenate and CoA biosynthesis